Phenazine biosynthesis - Bradyrhizobium genosp. L
KEGG pathway bgk00405
Organism: Bradyrhizobium genosp. L (Prokaryotes > Bacteria > Alphaproteobacteria > Bradyrhizobium)
Genes are placed on KEGG's reference pathway by orthology. The organism may not use every step.
Class: Metabolism > Biosynthesis of other secondary metabolites

Reactions:
  (5S,6S)-6-Amino-5-hydroxycyclohexa-1,3-diene-1-carboxylate <=> (1R,6S)-6-Amino-5-oxocyclohex-2-ene-1-carboxylate (R09707, EC 5.3.3.17). Catalysed by trans-2,3-dihydro-3-hydroxyanthranilate isomerase: IC762_23215.
  5-Methylphenazine-1-carboxylate => Pyocyanine. 5-Methylphenazine-1-carboxylate + NADH + Oxygen <=> Pyocyanine + NAD+ + CO2 + H2O (R11346, EC 1.14.13.218). Catalysed by 5-methylphenazine-1-carboxylate 1-monooxygenase: IC762_08755.
  Phenazine-1-carboxylate => 1-Hydroxyphenazine. Phenazine-1-carboxylate + NADH + Oxygen + H+ <=> 1-Hydroxyphenazine + NAD+ + CO2 + H2O (R11578, EC 1.14.13.218). Catalysed by 5-methylphenazine-1-carboxylate 1-monooxygenase: IC762_08755.
